formaldehyde oxidation II (glutathione-dependent) in an organism or community that the file does not name
Subsystem of output (mishakula-group/BioEMMA_article), a genome-scale metabolic model of an organism or community that the file does not name. It holds 6 reactions and 4 genes.

- H2O + S-Formylglutathione -> H+ + GSH + Formate in the cytosol. S-Formylglutathione hydrolase (EC 3.1.2.12), encoded by BJKHBEAE_02628 or BJKHBEAE_03369.
- GSH + Formaldehyde <-> S-(Hydroxymethyl)glutathione in the cytosol. S-(hydroxymethyl)glutathione synthase (EC 4.4.1.22), no gene assigned.
- NAD + S-(Hydroxymethyl)glutathione -> H+ + NADH + S-Formylglutathione in the cytosol. S-(hydroxymethyl)glutathione dehydrogenase (EC 1.1.1.284), encoded by BJKHBEAE_03171 or BJKHBEAE_03370.
- NAD + GSH + Formaldehyde <-> H+ + NADH + S-Formylglutathione in the cytosol. NAD-linked formaldehyde dehydrogenase (EC 1.1.1.284), encoded by BJKHBEAE_03171 or BJKHBEAE_03370.
- NADP + S-(Hydroxymethyl)glutathione -> H+ + NADPH + S-Formylglutathione in the cytosol. S-(hydroxymethyl)glutathione:NADP+ oxidoreductase (EC 1.1.1.284), encoded by BJKHBEAE_03171 or BJKHBEAE_03370.
- GSH + Formaldehyde <-> hydroxymethylglutathione in the cytosol. formaldehyde glutathione ligase (spontaneous) (EC 4.4.1.22), no gene assigned.